KBase model GCF_000016745.1: Arginine and proline metabolism
Organism: Geotalea uraniireducens Rf4
19 reactions and 15 genes.
The model file names no subsystems; reactions are grouped by the subsystem or pathway that their identifiers have in BiGG, VMH, KEGG or MetaCyc, so a group may be only a fragment of its pathway.

- FAD + L-Proline <-> FADH2 + 1-Pyrroline-5-carboxylate in the cytosol. Proline dehydrogenase (EC 1.5.99.8), encoded by GURA_RS09480.
- NADP + L-Proline <-> NADPH + 2 H+ + 1-Pyrroline-5-carboxylate in the cytosol. L-Proline:NADP+ 5-oxidoreductase (EC 1.5.1.2), encoded by GURA_RS04955.
- NAD + L-Proline <-> NADH + 2 H+ + 1-Pyrroline-5-carboxylate in the cytosol. L-Proline:NAD+ 5-oxidoreductase (EC 1.5.1.2), encoded by GURA_RS04955.
- 2-Oxoglutarate + N-Acetylornithine <-> L-Glutamate + 2-Acetamido-5-oxopentanoate in the cytosol. N2-Acetyl-L-ornithine:2-oxoglutarate aminotransferase (EC 2.6.1.11), encoded by GURA_RS01135.
- ATP + L-Glutamate <-> ADP + L-Glutamyl 5-phosphate in the cytosol. ATP:L-glutamate 5-phosphotransferase (EC 2.7.2.11), encoded by GURA_RS21005.
- NADPH + H+ + L-Glutamyl 5-phosphate -> NADP + Phosphate + L-Glutamate5-semialdehyde in the cytosol. L-glutamate-5-semialdehyde:NADP+ 5-oxidoreductase (phosphorylating) (EC 1.2.1.41), encoded by GURA_RS21000.
- L-Glutamate5-semialdehyde -> H2O + H+ + 1-Pyrroline-5-carboxylate in the cytosol. L-glutamate 5-semialdehyde dehydratase (spontaneous), no gene assigned.
- H2O + NAD + L-Glutamate5-semialdehyde -> NADH + L-Glutamate + 2 H+ in the cytosol. L-Glutamate 5-semialdehyde:NAD+ oxidoreductase (EC 1.2.1.88, 1.5.1.12), encoded by GURA_RS09480.
- Acetyl-CoA + L-Glutamate -> CoA + H+ + N-Acetyl-L-glutamate in the cytosol. Acetyl-CoA:L-glutamate N-acetyltransferase (EC 2.3.1.1), encoded by GURA_RS09105.
- L-Glutamate + N-Acetylornithine <-> Ornithine + N-Acetyl-L-glutamate in the cytosol. N2-Acetyl-L-ornithine:L-glutamate N-acetyltransferase (EC 2.3.1.35), encoded by GURA_RS09105.
- Ornithine + Carbamoylphosphate -> Phosphate + H+ + Citrulline in the cytosol. Carbamoyl-phosphate:L-ornithine carbamoyltransferase (EC 2.1.3.3), encoded by GURA_RS01140.
- Ornithine + H+ -> CO2 + Putrescine in the cytosol. L-ornithine carboxy-lyase (putrescine-forming) (EC 4.1.1.17), no gene assigned.
- ATP + N-Acetyl-L-glutamate <-> ADP + n-acetylglutamyl-phosphate in the cytosol. ATP:N-acetyl-L-glutamate 5-phosphotransferase (EC 2.7.2.8), encoded by GURA_RS01130.
- NADPH + H+ + n-acetylglutamyl-phosphate -> NADP + Phosphate + 2-Acetamido-5-oxopentanoate in the cytosol. N-acetyl-L-glutamate-5-semialdehyde:NADP+ 5-oxidoreductase (phosphrylating) (EC 1.2.1.38), encoded by GURA_RS05320.
- H2O + 4-Guanidinobutanamide -> NH3 + 4-Guanidinobutanoate in the cytosol. 4-Guanidinobutanamide amidohydrolase (EC 3.5.1.4), encoded by GURA_RS07345 and GURA_RS01040.
- L-Arginine + H+ -> CO2 + Agmatine in the cytosol. L-arginine carboxy-lyase (agmatine-forming) (EC 4.1.1.19), encoded by GURA_RS04975.
- H2O + Agmatine -> NH3 + N-Carbamoylputrescine in the cytosol. Agmatine iminohydrolase (EC 3.5.3.12), encoded by GURA_RS07350.
- FAD + trans-4-Hydroxy-L-proline <-> FADH2 + 3-Hydroxy-L-1-pyrroline-5-carboxylate in the cytosol. trans-4-Hydroxy-L-proline:(acceptor) oxidoreductase (EC 1.5.-.-), encoded by GURA_RS09480.
- 5-Aminopentanoate + Lipoate <-> D-Proline + Dihydrolipoate in the cytosol. 5-Aminopentanoate:lipoate oxidoreductase (cyclizing) (EC 1.21.4.1, 1.4.1.12), encoded by GURA_RS00470 and GURA_RS00465.